Pathway: Metabolic pathways - Sulfurovum lithotrophicum (part 1 of 5)
KEGG pathway slh01100
Organism: Sulfurovum lithotrophicum (Prokaryotes > Bacteria > Campylobacterota > Sulfurovum)
The steps and any description are KEGG's general ones. This genome's genes are matched to them by orthology.
Class: Pathway map

Fatty acid biosynthesis, elongation (module M00083, complete in this genome):
1) Acetyl-[acyl-carrier protein] + Malonyl-[acyl-carrier protein] <=> Acetoacetyl-[acp]. Acetyl-[acyl-carrier protein] + Malonyl-[acyl-carrier protein] <=> Acetoacetyl-[acp] + CO2 + Acyl-carrier protein (R04355, EC 2.3.1.179). Catalysed by 3-oxoacyl-[acyl-carrier-protein] synthase II: YH65_00825.
2) Acetoacetyl-[acp] <=> (3R)-3-Hydroxybutanoyl-[acyl-carrier protein]. (3R)-3-Hydroxybutanoyl-[acyl-carrier protein] + NADP+ <=> Acetoacetyl-[acp] + NADPH + H+ (R04533, EC 1.1.1.100). Catalysed by 3-oxoacyl-[acyl-carrier protein] reductase: YH65_00675.
3) (3R)-3-Hydroxybutanoyl-[acyl-carrier protein] <=> But-2-enoyl-[acyl-carrier protein]. (3R)-3-Hydroxybutanoyl-[acyl-carrier protein] <=> But-2-enoyl-[acyl-carrier protein] + H2O (R04428, EC 4.2.1.59). Catalysed by 3-hydroxyacyl-[acyl-carrier-protein] dehydratase: YH65_04495.
4) But-2-enoyl-[acyl-carrier protein] <=> Butyryl-[acp]. Butyryl-[acp] + NAD+ <=> But-2-enoyl-[acyl-carrier protein] + NADH + H+ (R04429, EC 1.3.1.9). Catalysed by enoyl-[acyl-carrier protein] reductase I: YH65_06085. Alternatively: Butyryl-[acp] + NADP+ <=> But-2-enoyl-[acyl-carrier protein] + NADPH + H+ (R04430, EC 1.3.1.10). Catalysed by enoyl-[acyl-carrier protein] reductase I: YH65_06085.
5) Butyryl-[acp] + Malonyl-[acyl-carrier protein] <=> 3-Oxohexanoyl-[acp]. Butyryl-[acp] + Malonyl-[acyl-carrier protein] <=> 3-Oxohexanoyl-[acp] + CO2 + Acyl-carrier protein (R04952, EC 2.3.1.179). Catalysed by 3-oxoacyl-[acyl-carrier-protein] synthase II: YH65_00825.
6) 3-Oxohexanoyl-[acp] <=> (3R)-3-Hydroxyhexanoyl-[acyl-carrier protein]. (3R)-3-Hydroxyhexanoyl-[acyl-carrier protein] + NADP+ <=> 3-Oxohexanoyl-[acp] + NADPH + H+ (R04953, EC 1.1.1.100). Catalysed by 3-oxoacyl-[acyl-carrier protein] reductase: YH65_00675.
7) (3R)-3-Hydroxyhexanoyl-[acyl-carrier protein] <=> trans-Hex-2-enoyl-[acp]. (3R)-3-Hydroxyhexanoyl-[acyl-carrier protein] <=> trans-Hex-2-enoyl-[acp] + H2O (R04954, EC 4.2.1.59). Catalysed by 3-hydroxyacyl-[acyl-carrier-protein] dehydratase: YH65_04495.
8) trans-Hex-2-enoyl-[acp] <=> Hexanoyl-[acp]. Hexanoyl-[acp] + NAD+ <=> trans-Hex-2-enoyl-[acp] + NADH + H+ (R04955, EC 1.3.1.9). Catalysed by enoyl-[acyl-carrier protein] reductase I: YH65_06085. Alternatively: Hexanoyl-[acp] + NADP+ <=> trans-Hex-2-enoyl-[acp] + NADPH + H+ (R04956, EC 1.3.1.10). Catalysed by enoyl-[acyl-carrier protein] reductase I: YH65_06085.
9) Hexanoyl-[acp] + Malonyl-[acyl-carrier protein] <=> 3-Oxooctanoyl-[acp]. Hexanoyl-[acp] + Malonyl-[acyl-carrier protein] <=> 3-Oxooctanoyl-[acp] + CO2 + Acyl-carrier protein (R04957, EC 2.3.1.179). Catalysed by 3-oxoacyl-[acyl-carrier-protein] synthase II: YH65_00825.
10) 3-Oxooctanoyl-[acp] <=> (3R)-3-Hydroxyoctanoyl-[acyl-carrier protein]. (3R)-3-Hydroxyoctanoyl-[acyl-carrier protein] + NADP+ <=> 3-Oxooctanoyl-[acp] + NADPH + H+ (R04536, EC 1.1.1.100). Catalysed by 3-oxoacyl-[acyl-carrier protein] reductase: YH65_00675.
11) (3R)-3-Hydroxyoctanoyl-[acyl-carrier protein] <=> trans-Oct-2-enoyl-[acp]. (3R)-3-Hydroxyoctanoyl-[acyl-carrier protein] <=> trans-Oct-2-enoyl-[acp] + H2O (R04537, EC 4.2.1.59). Catalysed by 3-hydroxyacyl-[acyl-carrier-protein] dehydratase: YH65_04495.
12) trans-Oct-2-enoyl-[acp] <=> Octanoyl-[acp]. Octanoyl-[acp] + NAD+ <=> trans-Oct-2-enoyl-[acp] + NADH + H+ (R04958, EC 1.3.1.9). Catalysed by enoyl-[acyl-carrier protein] reductase I: YH65_06085. Alternatively: Octanoyl-[acp] + NADP+ <=> trans-Oct-2-enoyl-[acp] + NADPH + H+ (R04959, EC 1.3.1.10). Catalysed by enoyl-[acyl-carrier protein] reductase I: YH65_06085.
13) Octanoyl-[acp] + Malonyl-[acyl-carrier protein] <=> 3-Oxodecanoyl-[acp]. Octanoyl-[acp] + Malonyl-[acyl-carrier protein] <=> 3-Oxodecanoyl-[acp] + CO2 + Acyl-carrier protein (R04960, EC 2.3.1.179). Catalysed by 3-oxoacyl-[acyl-carrier-protein] synthase II: YH65_00825.
14) 3-Oxodecanoyl-[acp] <=> (3R)-3-Hydroxydecanoyl-[acyl-carrier protein]. (3R)-3-Hydroxydecanoyl-[acyl-carrier protein] + NADP+ <=> 3-Oxodecanoyl-[acp] + NADPH (R04534, EC 1.1.1.100). Catalysed by 3-oxoacyl-[acyl-carrier protein] reductase: YH65_00675.
15) (3R)-3-Hydroxydecanoyl-[acyl-carrier protein] <=> trans-Dec-2-enoyl-[acp]. (3R)-3-Hydroxydecanoyl-[acyl-carrier protein] <=> trans-Dec-2-enoyl-[acp] + H2O (R04535, EC 4.2.1.59). Catalysed by 3-hydroxyacyl-[acyl-carrier-protein] dehydratase: YH65_04495.
16) trans-Dec-2-enoyl-[acp] <=> Decanoyl-[acp]. Decanoyl-[acp] + NAD+ <=> trans-Dec-2-enoyl-[acp] + NADH + H+ (R04961, EC 1.3.1.9). Catalysed by enoyl-[acyl-carrier protein] reductase I: YH65_06085. Alternatively: Decanoyl-[acp] + NADP+ <=> trans-Dec-2-enoyl-[acp] + NADPH + H+ (R04962, EC 1.3.1.10). Catalysed by enoyl-[acyl-carrier protein] reductase I: YH65_06085.
17) Decanoyl-[acp] + Malonyl-[acyl-carrier protein] <=> 3-Oxododecanoyl-[acp]. Decanoyl-[acp] + Malonyl-[acyl-carrier protein] <=> 3-Oxododecanoyl-[acp] + CO2 + Acyl-carrier protein (R04963, EC 2.3.1.179). Catalysed by 3-oxoacyl-[acyl-carrier-protein] synthase II: YH65_00825.
18) 3-Oxododecanoyl-[acp] <=> (3R)-3-Hydroxydodecanoyl-[acyl-carrier protein]. (3R)-3-Hydroxydodecanoyl-[acyl-carrier protein] + NADP+ <=> 3-Oxododecanoyl-[acp] + NADPH + H+ (R04964, EC 1.1.1.100). Catalysed by 3-oxoacyl-[acyl-carrier protein] reductase: YH65_00675.
19) (3R)-3-Hydroxydodecanoyl-[acyl-carrier protein] <=> trans-Dodec-2-enoyl-[acp]. (3R)-3-Hydroxydodecanoyl-[acyl-carrier protein] <=> trans-Dodec-2-enoyl-[acp] + H2O (R04965, EC 4.2.1.59). Catalysed by 3-hydroxyacyl-[acyl-carrier-protein] dehydratase: YH65_04495.
20) trans-Dodec-2-enoyl-[acp] <=> Dodecanoyl-[acyl-carrier protein]. Dodecanoyl-[acyl-carrier protein] + NAD+ <=> trans-Dodec-2-enoyl-[acp] + NADH + H+ (R04724, EC 1.3.1.9). Catalysed by enoyl-[acyl-carrier protein] reductase I: YH65_06085. Alternatively: Dodecanoyl-[acyl-carrier protein] + NADP+ <=> trans-Dodec-2-enoyl-[acp] + NADPH + H+ (R04725, EC 1.3.1.10). Catalysed by enoyl-[acyl-carrier protein] reductase I: YH65_06085.
21) Dodecanoyl-[acyl-carrier protein] + Malonyl-[acyl-carrier protein] <=> 3-Oxotetradecanoyl-[acp]. Dodecanoyl-[acyl-carrier protein] + Malonyl-[acyl-carrier protein] <=> 3-Oxotetradecanoyl-[acp] + CO2 + Acyl-carrier protein (R04726, EC 2.3.1.179). Catalysed by 3-oxoacyl-[acyl-carrier-protein] synthase II: YH65_00825.
22) 3-Oxotetradecanoyl-[acp] <=> (3R)-3-Hydroxytetradecanoyl-[acyl-carrier protein]. (3R)-3-Hydroxytetradecanoyl-[acyl-carrier protein] + NADP+ <=> 3-Oxotetradecanoyl-[acp] + NADPH + H+ (R04566, EC 1.1.1.100). Catalysed by 3-oxoacyl-[acyl-carrier protein] reductase: YH65_00675.
23) (3R)-3-Hydroxytetradecanoyl-[acyl-carrier protein] <=> trans-Tetradec-2-enoyl-[acp]. (3R)-3-Hydroxytetradecanoyl-[acyl-carrier protein] <=> trans-Tetradec-2-enoyl-[acp] + H2O (R04568, EC 4.2.1.59). Catalysed by 3-hydroxyacyl-[acyl-carrier-protein] dehydratase: YH65_04495.
24) trans-Tetradec-2-enoyl-[acp] <=> Tetradecanoyl-[acp]. Tetradecanoyl-[acp] + NAD+ <=> trans-Tetradec-2-enoyl-[acp] + NADH + H+ (R04966, EC 1.3.1.9). Catalysed by enoyl-[acyl-carrier protein] reductase I: YH65_06085. Alternatively: Tetradecanoyl-[acp] + NADP+ <=> trans-Tetradec-2-enoyl-[acp] + NADPH + H+ (R04967, EC 1.3.1.10). Catalysed by enoyl-[acyl-carrier protein] reductase I: YH65_06085.
25) Tetradecanoyl-[acp] + Malonyl-[acyl-carrier protein] <=> 3-Oxohexadecanoyl-[acp]. Tetradecanoyl-[acp] + Malonyl-[acyl-carrier protein] <=> 3-Oxohexadecanoyl-[acp] + CO2 + Acyl-carrier protein (R04968, EC 2.3.1.179). Catalysed by 3-oxoacyl-[acyl-carrier-protein] synthase II: YH65_00825.
26) 3-Oxohexadecanoyl-[acp] <=> (3R)-3-Hydroxypalmitoyl-[acyl-carrier protein]. (3R)-3-Hydroxypalmitoyl-[acyl-carrier protein] + NADP+ <=> 3-Oxohexadecanoyl-[acp] + NADPH + H+ (R04543, EC 1.1.1.100). Catalysed by 3-oxoacyl-[acyl-carrier protein] reductase: YH65_00675.
27) (3R)-3-Hydroxypalmitoyl-[acyl-carrier protein] <=> trans-Hexadec-2-enoyl-[acp]. (3R)-3-Hydroxypalmitoyl-[acyl-carrier protein] <=> trans-Hexadec-2-enoyl-[acp] + H2O (R04544, EC 4.2.1.59). Catalysed by 3-hydroxyacyl-[acyl-carrier-protein] dehydratase: YH65_04495.
28) trans-Hexadec-2-enoyl-[acp] <=> Hexadecanoyl-[acp]. Hexadecanoyl-[acp] + NAD+ <=> trans-Hexadec-2-enoyl-[acp] + NADH + H+ (R04969, EC 1.3.1.9). Catalysed by enoyl-[acyl-carrier protein] reductase I: YH65_06085. Alternatively: Hexadecanoyl-[acp] + NADP+ <=> trans-Hexadec-2-enoyl-[acp] + NADPH + H+ (R04970, EC 1.3.1.10). Catalysed by enoyl-[acyl-carrier protein] reductase I: YH65_06085.

beta-Oxidation (module M00087, complete in this genome):
1) Palmitoyl-CoA <=> trans-Hexadec-2-enoyl-CoA. Palmitoyl-CoA + FAD <=> trans-Hexadec-2-enoyl-CoA + FADH2 (R01279, EC 1.3.99.-). Catalysed by acyl-CoA dehydrogenase: YH65_06140.
2) trans-Hexadec-2-enoyl-CoA <=> (S)-3-Hydroxyhexadecanoyl-CoA. (S)-3-Hydroxyhexadecanoyl-CoA <=> trans-Hexadec-2-enoyl-CoA + H2O (R04738, EC 4.2.1.17). Catalysed by 3-hydroxyacyl-CoA dehydrogenase / enoyl-CoA hydratase / 3-hydroxybutyryl-CoA epimerase: YH65_06215.
3) (S)-3-Hydroxyhexadecanoyl-CoA <=> 3-Oxopalmitoyl-CoA. (S)-3-Hydroxyhexadecanoyl-CoA + NAD+ <=> 3-Oxopalmitoyl-CoA + NADH + H+ (R04737, EC 1.1.1.35). Catalysed by 3-hydroxyacyl-CoA dehydrogenase / enoyl-CoA hydratase / 3-hydroxybutyryl-CoA epimerase: YH65_06215.
4) 3-Oxopalmitoyl-CoA <=> Tetradecanoyl-CoA + Acetyl-CoA. Tetradecanoyl-CoA + Acetyl-CoA <=> CoA + 3-Oxopalmitoyl-CoA (R03991, EC 2.3.1.16). Catalysed by acetyl-CoA acyltransferase: YH65_06220.
5) Tetradecanoyl-CoA <=> trans-Tetradec-2-enoyl-CoA. Tetradecanoyl-CoA + FAD <=> trans-Tetradec-2-enoyl-CoA + FADH2 (R03990, EC 1.3.99.-). Catalysed by acyl-CoA dehydrogenase: YH65_06140.
6) trans-Tetradec-2-enoyl-CoA <=> (S)-3-Hydroxytetradecanoyl-CoA. (S)-3-Hydroxytetradecanoyl-CoA <=> trans-Tetradec-2-enoyl-CoA + H2O (R04740, EC 4.2.1.17). Catalysed by 3-hydroxyacyl-CoA dehydrogenase / enoyl-CoA hydratase / 3-hydroxybutyryl-CoA epimerase: YH65_06215.
7) (S)-3-Hydroxytetradecanoyl-CoA <=> 3-Oxotetradecanoyl-CoA. (S)-3-Hydroxytetradecanoyl-CoA + NAD+ <=> 3-Oxotetradecanoyl-CoA + NADH (R04739, EC 1.1.1.35). Catalysed by 3-hydroxyacyl-CoA dehydrogenase / enoyl-CoA hydratase / 3-hydroxybutyryl-CoA epimerase: YH65_06215.
8) 3-Oxotetradecanoyl-CoA <=> Lauroyl-CoA + Acetyl-CoA. Lauroyl-CoA + Acetyl-CoA <=> CoA + 3-Oxotetradecanoyl-CoA (R03858, EC 2.3.1.16). Catalysed by acetyl-CoA acyltransferase: YH65_06220.
9) Lauroyl-CoA <=> 2-trans-Dodecenoyl-CoA. Lauroyl-CoA + FAD <=> 2-trans-Dodecenoyl-CoA + FADH2 (R03857, EC 1.3.99.-). Catalysed by acyl-CoA dehydrogenase: YH65_06140.
10) 2-trans-Dodecenoyl-CoA <=> (S)-3-Hydroxydodecanoyl-CoA. (S)-3-Hydroxydodecanoyl-CoA <=> 2-trans-Dodecenoyl-CoA + H2O (R04170, EC 4.2.1.17). Catalysed by 3-hydroxyacyl-CoA dehydrogenase / enoyl-CoA hydratase / 3-hydroxybutyryl-CoA epimerase: YH65_06215.
11) (S)-3-Hydroxydodecanoyl-CoA <=> 3-Oxododecanoyl-CoA. (S)-3-Hydroxydodecanoyl-CoA + NAD+ <=> 3-Oxododecanoyl-CoA + NADH + H+ (R04741, EC 1.1.1.35). Catalysed by 3-hydroxyacyl-CoA dehydrogenase / enoyl-CoA hydratase / 3-hydroxybutyryl-CoA epimerase: YH65_06215.
12) 3-Oxododecanoyl-CoA <=> Decanoyl-CoA + Acetyl-CoA. Decanoyl-CoA + Acetyl-CoA <=> CoA + 3-Oxododecanoyl-CoA (R04742, EC 2.3.1.16). Catalysed by acetyl-CoA acyltransferase: YH65_06220.
13) Decanoyl-CoA <=> trans-Dec-2-enoyl-CoA. Decanoyl-CoA + FAD <=> trans-Dec-2-enoyl-CoA + FADH2 (R04754, EC 1.3.99.-). Catalysed by acyl-CoA dehydrogenase: YH65_06140.
14) trans-Dec-2-enoyl-CoA <=> (S)-Hydroxydecanoyl-CoA. (S)-Hydroxydecanoyl-CoA <=> trans-Dec-2-enoyl-CoA + H2O (R04744, EC 4.2.1.17). Catalysed by 3-hydroxyacyl-CoA dehydrogenase / enoyl-CoA hydratase / 3-hydroxybutyryl-CoA epimerase: YH65_06215.
15) (S)-Hydroxydecanoyl-CoA <=> 3-Oxodecanoyl-CoA. Reaction R04743. No gene is listed for this step.
16) 3-Oxodecanoyl-CoA <=> Octanoyl-CoA + Acetyl-CoA. Octanoyl-CoA + Acetyl-CoA <=> CoA + 3-Oxodecanoyl-CoA (R03778, EC 2.3.1.16). Catalysed by acetyl-CoA acyltransferase: YH65_06220.
17) Octanoyl-CoA <=> trans-Oct-2-enoyl-CoA. Octanoyl-CoA + FAD <=> trans-Oct-2-enoyl-CoA + FADH2 (R03777, EC 1.3.99.-). Catalysed by acyl-CoA dehydrogenase: YH65_06140.
18) trans-Oct-2-enoyl-CoA <=> (S)-3-Hydroxyoctanoyl-CoA. (S)-3-Hydroxyoctanoyl-CoA <=> trans-Oct-2-enoyl-CoA + H2O (R04746, EC 4.2.1.17). Catalysed by 3-hydroxyacyl-CoA dehydrogenase / enoyl-CoA hydratase / 3-hydroxybutyryl-CoA epimerase: YH65_06215.
19) (S)-3-Hydroxyoctanoyl-CoA <=> 3-Oxooctanoyl-CoA. (S)-3-Hydroxyoctanoyl-CoA + NAD+ <=> 3-Oxooctanoyl-CoA + NADH + H+ (R04745, EC 1.1.1.35). Catalysed by 3-hydroxyacyl-CoA dehydrogenase / enoyl-CoA hydratase / 3-hydroxybutyryl-CoA epimerase: YH65_06215.
20) 3-Oxooctanoyl-CoA <=> Hexanoyl-CoA + Acetyl-CoA. Hexanoyl-CoA + Acetyl-CoA <=> CoA + 3-Oxooctanoyl-CoA (R04747, EC 2.3.1.16). Catalysed by acetyl-CoA acyltransferase: YH65_06220.
21) Hexanoyl-CoA <=> trans-Hex-2-enoyl-CoA. Hexanoyl-CoA + FAD <=> trans-Hex-2-enoyl-CoA + FADH2 (R04751, EC 1.3.99.-). Catalysed by acyl-CoA dehydrogenase: YH65_06140.
22) trans-Hex-2-enoyl-CoA <=> (S)-Hydroxyhexanoyl-CoA. (S)-Hydroxyhexanoyl-CoA <=> trans-Hex-2-enoyl-CoA + H2O (R04749, EC 4.2.1.17). Catalysed by 3-hydroxyacyl-CoA dehydrogenase / enoyl-CoA hydratase / 3-hydroxybutyryl-CoA epimerase: YH65_06215.
23) (S)-Hydroxyhexanoyl-CoA <=> 3-Oxohexanoyl-CoA. (S)-Hydroxyhexanoyl-CoA + NAD+ <=> 3-Oxohexanoyl-CoA + NADH + H+ (R04748, EC 1.1.1.35). Catalysed by 3-hydroxyacyl-CoA dehydrogenase / enoyl-CoA hydratase / 3-hydroxybutyryl-CoA epimerase: YH65_06215.
24) 3-Oxohexanoyl-CoA <=> Butanoyl-CoA + Acetyl-CoA. Acetyl-CoA + Butanoyl-CoA <=> CoA + 3-Oxohexanoyl-CoA (R01177, EC 2.3.1.16, 2.3.1.9). Catalysed by acetyl-CoA C-acetyltransferase: YH65_06220.
25) Butanoyl-CoA <=> Crotonoyl-CoA. Butanoyl-CoA + FAD <=> FADH2 + Crotonoyl-CoA (R01175, EC 1.3.99.-). Catalysed by acyl-CoA dehydrogenase: YH65_06140.
26) Crotonoyl-CoA <=> (S)-3-Hydroxybutanoyl-CoA. (S)-3-Hydroxybutanoyl-CoA <=> Crotonoyl-CoA + H2O (R03026, EC 4.2.1.17). Catalysed by 3-hydroxyacyl-CoA dehydrogenase / enoyl-CoA hydratase / 3-hydroxybutyryl-CoA epimerase: YH65_06215.
27) (S)-3-Hydroxybutanoyl-CoA <=> Acetoacetyl-CoA. (S)-3-Hydroxybutanoyl-CoA + NAD+ <=> Acetoacetyl-CoA + NADH + H+ (R01975, EC 1.1.1.35). Catalysed by 3-hydroxyacyl-CoA dehydrogenase / enoyl-CoA hydratase / 3-hydroxybutyryl-CoA epimerase: YH65_06215.
28) Acetoacetyl-CoA <=> Acetyl-CoA. 2 Acetyl-CoA <=> CoA + Acetoacetyl-CoA (R00238, EC 2.3.1.16, 2.3.1.9). Catalysed by acetyl-CoA C-acetyltransferase: YH65_06220.

Citrate cycle (TCA cycle, Krebs cycle) (module M00009, complete in this genome):
1) Acetyl-CoA + Oxaloacetate <=> Citrate. Citrate + CoA <=> Acetyl-CoA + H2O + Oxaloacetate (R00351, EC 2.3.3.1). Catalysed by citrate synthase: YH65_10890.
2) Citrate <=> Isocitrate. Citrate <=> cis-Aconitate + H2O (R01325, EC 4.2.1.3). Catalysed by aconitate hydratase 2 / 2-methylisocitrate dehydratase: YH65_04080. Then: Isocitrate <=> cis-Aconitate + H2O (R01900, EC 4.2.1.3). Catalysed by aconitate hydratase 2 / 2-methylisocitrate dehydratase: YH65_04080. Alternatively: Citrate <=> Isocitrate (R01324, EC 4.2.1.3). Catalysed by aconitate hydratase 2 / 2-methylisocitrate dehydratase: YH65_04080.
3) Isocitrate <=> 2-Oxoglutarate. Isocitrate + NADP+ <=> Oxalosuccinate + NADPH + H+ (R01899, EC 1.1.1.42). Catalysed by isocitrate dehydrogenase: YH65_08295. Then: Oxalosuccinate <=> 2-Oxoglutarate + CO2 (R00268, EC 1.1.1.42). Catalysed by isocitrate dehydrogenase: YH65_08295. Alternatively: Isocitrate + NADP+ <=> 2-Oxoglutarate + CO2 + NADPH + H+ (R00267, EC 1.1.1.42). Catalysed by isocitrate dehydrogenase: YH65_08295.
4) 2-Oxoglutarate + Enzyme N6-(lipoyl)lysine => [Dihydrolipoyllysine-residue succinyltransferase] S-succinyldihydrolipoyllysine. Reaction R00621 then R03316 or R01700. No gene is listed for this step.
5) [Dihydrolipoyllysine-residue succinyltransferase] S-succinyldihydrolipoyllysine => Succinyl-CoA + Enzyme N6-(dihydrolipoyl)lysine. Reaction R02570. No gene is listed for this step.
6) Enzyme N6-(dihydrolipoyl)lysine <=> Enzyme N6-(lipoyl)lysine. Enzyme N6-(dihydrolipoyl)lysine + NAD+ <=> Enzyme N6-(lipoyl)lysine + NADH + H+ (R07618, EC 1.8.1.4). Catalysed by dihydrolipoyl dehydrogenase: YH65_05855.
* Alternative to steps 4-5: 2-Oxoglutarate <=> Succinyl-CoA. 2 Reduced ferredoxin + Succinyl-CoA + CO2 + 2 H+ <=> 2 Oxidized ferredoxin + 2-Oxoglutarate + CoA (R01197, EC 1.2.7.11, 1.2.7.3). Catalysed by 2-oxoglutarate/2-oxoacid ferredoxin oxidoreductase subunit alpha: YH65_08250; 2-oxoglutarate/2-oxoacid ferredoxin oxidoreductase subunit beta: YH65_08245; 2-oxoglutarate ferredoxin oxidoreductase subunit delta: oorD (YH65_08255); 2-oxoglutarate ferredoxin oxidoreductase subunit gamma: oorC (YH65_08240).
7) Succinyl-CoA <=> Succinate. ATP + Succinate + CoA <=> ADP + Orthophosphate + Succinyl-CoA (R00405, EC 6.2.1.5). Catalysed by succinyl-CoA synthetase alpha subunit: YH65_08260; succinyl-CoA synthetase beta subunit: sucC (YH65_08265).
8) Succinate <=> Fumarate. Quinone + Succinate <=> Hydroquinone + Fumarate (R02164, EC 1.3.5.1). Catalysed by succinate dehydrogenase flavoprotein subunit: YH65_09145; succinate dehydrogenase flavoprotein subunit: YH65_05815; succinate dehydrogenase iron-sulfur subunit: YH65_05820; succinate dehydrogenase cytochrome b subunit: YH65_05825; succinate dehydrogenase iron-sulfur subunit: frdB (YH65_09140); succinate dehydrogenase subunit C: YH65_09150.
9) Fumarate <=> (S)-Malate. (S)-Malate <=> Fumarate + H2O (R01082, EC 4.2.1.2). Catalysed by fumarate hydratase subunit alpha: YH65_08280; fumarate hydratase subunit beta: YH65_08275; fumarate hydratase, class II: fumC (YH65_08270).
10) (S)-Malate <=> Oxaloacetate. (S)-Malate + NAD+ <=> Oxaloacetate + NADH + H+ (R00342, EC 1.1.1.37). Catalysed by malate dehydrogenase: YH65_08285, YH65_08290. Alternatively: (S)-Malate + Quinone <=> Oxaloacetate + Hydroquinone (R00361, EC 1.1.5.4). Catalysed by malate dehydrogenase (quinone): YH65_06125.

Valine/isoleucine biosynthesis, pyruvate => valine / 2-oxobutanoate => isoleucine (module M00019, complete in this genome):
1) Pyruvate <=> (S)-2-Acetolactate. (S)-2-Acetolactate + CO2 <=> 2 Pyruvate (R00226, EC 2.2.1.6). Catalysed by acetolactate synthase I/II/III large subunit: YH65_02955; acetolactate synthase I/III small subunit: YH65_02960.
2) (S)-2-Acetolactate <=> 3-Hydroxy-3-methyl-2-oxobutanoic acid (R05071, EC 1.1.1.86). Catalysed by ketol-acid reductoisomerase: YH65_09015.
3) 3-Hydroxy-3-methyl-2-oxobutanoic acid => (R)-2,3-Dihydroxy-3-methylbutanoate. (R)-2,3-Dihydroxy-3-methylbutanoate + NADP+ <=> 3-Hydroxy-3-methyl-2-oxobutanoic acid + NADPH + H+ (R04440, EC 1.1.1.86). Catalysed by ketol-acid reductoisomerase: YH65_09015.
* Alternative to steps 2-3: (S)-2-Acetolactate => (R)-2,3-Dihydroxy-3-methylbutanoate. (R)-2,3-Dihydroxy-3-methylbutanoate + NADP+ <=> (S)-2-Acetolactate + NADPH + H+ (R04439, EC 1.1.1.86). Catalysed by ketol-acid reductoisomerase: YH65_09015.
4) (R)-2,3-Dihydroxy-3-methylbutanoate <=> 3-Methyl-2-oxobutanoic acid. (R)-2,3-Dihydroxy-3-methylbutanoate <=> 3-Methyl-2-oxobutanoic acid + H2O (R04441, EC 4.2.1.9). Catalysed by dihydroxy-acid dehydratase: YH65_10995.
5) 3-Methyl-2-oxobutanoic acid <=> L-Valine. L-Valine + 2-Oxoglutarate <=> 3-Methyl-2-oxobutanoic acid + L-Glutamate (R01214, EC 2.6.1.42). Catalysed by branched-chain amino acid aminotransferase: YH65_09835.
6) New starting compound: 2-Oxobutanoate <=> (S)-2-Aceto-2-hydroxybutanoate. Pyruvate + 2-Oxobutanoate <=> (S)-2-Aceto-2-hydroxybutanoate + CO2 (R08648, EC 2.2.1.6). Catalysed by acetolactate synthase I/II/III large subunit: YH65_02955; acetolactate synthase I/III small subunit: YH65_02960.
7) (S)-2-Aceto-2-hydroxybutanoate <=> (R)-3-Hydroxy-3-methyl-2-oxopentanoate (R05069, EC 1.1.1.86). Catalysed by ketol-acid reductoisomerase: YH65_09015.
8) (R)-3-Hydroxy-3-methyl-2-oxopentanoate => (R)-2,3-Dihydroxy-3-methylpentanoate. (R)-2,3-Dihydroxy-3-methylpentanoate + NADP+ <=> (R)-3-Hydroxy-3-methyl-2-oxopentanoate + NADPH + H+ (R05068, EC 1.1.1.86). Catalysed by ketol-acid reductoisomerase: YH65_09015.
9) (R)-2,3-Dihydroxy-3-methylpentanoate <=> (S)-3-Methyl-2-oxopentanoic acid. (R)-2,3-Dihydroxy-3-methylpentanoate <=> (S)-3-Methyl-2-oxopentanoic acid + H2O (R05070, EC 4.2.1.9). Catalysed by dihydroxy-acid dehydratase: YH65_10995.
10) (S)-3-Methyl-2-oxopentanoic acid <=> L-Isoleucine. L-Isoleucine + 2-Oxoglutarate <=> (S)-3-Methyl-2-oxopentanoic acid + L-Glutamate (R02199, EC 2.6.1.42). Catalysed by branched-chain amino acid aminotransferase: YH65_09835.

Histidine biosynthesis, PRPP => histidine (module M00026, complete in this genome):
1) 5-Phospho-alpha-D-ribose 1-diphosphate <=> 1-(5-Phospho-D-ribosyl)-ATP. 1-(5-Phospho-D-ribosyl)-ATP + Diphosphate <=> ATP + 5-Phospho-alpha-D-ribose 1-diphosphate (R01071, EC 2.4.2.17). Catalysed by ATP phosphoribosyltransferase: YH65_09095.
2) 1-(5-Phospho-D-ribosyl)-ATP <=> Phosphoribosyl-AMP. 1-(5-Phospho-D-ribosyl)-ATP + H2O <=> Phosphoribosyl-AMP + Diphosphate (R04035, EC 3.6.1.31). Catalysed by phosphoribosyl-AMP cyclohydrolase / phosphoribosyl-ATP pyrophosphohydrolase: YH65_09845.
3) Phosphoribosyl-AMP <=> 5-(5-Phospho-D-ribosylaminoformimino)-1-(5-phosphoribosyl)-imidazole-4-carboxamide. Phosphoribosyl-AMP + H2O <=> 5-(5-Phospho-D-ribosylaminoformimino)-1-(5-phosphoribosyl)-imidazole-4-carboxamide (R04037, EC 3.5.4.19). Catalysed by phosphoribosyl-AMP cyclohydrolase / phosphoribosyl-ATP pyrophosphohydrolase: YH65_09845.
4) 5-(5-Phospho-D-ribosylaminoformimino)-1-(5-phosphoribosyl)-imidazole-4-carboxamide <=> N-(5'-Phospho-D-1'-ribulosylformimino)-5-amino-1-(5''-phospho-D-ribosyl)-4-imidazolecarboxamide (R04640, EC 5.3.1.16). Catalysed by phosphoribosylformimino-5-aminoimidazole carboxamide ribotide isomerase: YH65_02220.
5) N-(5'-Phospho-D-1'-ribulosylformimino)-5-amino-1-(5''-phospho-D-ribosyl)-4-imidazolecarboxamide <=> D-erythro-1-(Imidazol-4-yl)glycerol 3-phosphate. N-(5'-Phospho-D-1'-ribulosylformimino)-5-amino-1-(5''-phospho-D-ribosyl)-4-imidazolecarboxamide + L-Glutamine <=> D-erythro-1-(Imidazol-4-yl)glycerol 3-phosphate + 1-(5'-Phosphoribosyl)-5-amino-4-imidazolecarboxamide + L-Glutamate (R04558, EC 4.3.2.10). Catalysed by imidazole glycerol-phosphate synthase subunit HisF: YH65_10860; imidazole glycerol-phosphate synthase subunit HisH: YH65_02225.
6) D-erythro-1-(Imidazol-4-yl)glycerol 3-phosphate <=> 3-(Imidazol-4-yl)-2-oxopropyl phosphate. D-erythro-1-(Imidazol-4-yl)glycerol 3-phosphate <=> 3-(Imidazol-4-yl)-2-oxopropyl phosphate + H2O (R03457, EC 4.2.1.19). Catalysed by imidazoleglycerol-phosphate dehydratase: hisB (YH65_04680).
7) 3-(Imidazol-4-yl)-2-oxopropyl phosphate <=> L-Histidinol phosphate. L-Histidinol phosphate + 2-Oxoglutarate <=> 3-(Imidazol-4-yl)-2-oxopropyl phosphate + L-Glutamate (R03243, EC 2.6.1.9). Catalysed by histidinol-phosphate aminotransferase: YH65_01890.
8) L-Histidinol phosphate <=> L-Histidinol. L-Histidinol phosphate + H2O <=> L-Histidinol + Orthophosphate (R03013, EC 3.1.3.15). Catalysed by histidinol-phosphatase (PHP family): YH65_09395.
9) L-Histidinol <=> L-Histidinal. L-Histidinol + NAD+ <=> L-Histidinal + NADH + H+ (R03012, EC 1.1.1.23). Catalysed by histidinol dehydrogenase: YH65_03050.
10) L-Histidinal <=> L-Histidine. L-Histidinal + H2O + NAD+ <=> L-Histidine + NADH + H+ (R01163, EC 1.1.1.23). Catalysed by histidinol dehydrogenase: YH65_03050.

Lysine biosynthesis, succinyl-DAP pathway, aspartate => lysine (module M00016, complete in this genome):
1) L-Aspartate <=> 4-Phospho-L-aspartate. ATP + L-Aspartate <=> ADP + 4-Phospho-L-aspartate (R00480, EC 2.7.2.4). Catalysed by aspartate kinase: YH65_08940.
2) 4-Phospho-L-aspartate <=> L-Aspartate 4-semialdehyde. L-Aspartate 4-semialdehyde + Orthophosphate + NADP+ <=> 4-Phospho-L-aspartate + NADPH + H+ (R02291, EC 1.2.1.11). Catalysed by aspartate-semialdehyde dehydrogenase: YH65_03755.
3) L-Aspartate 4-semialdehyde <=> (2S,4S)-4-Hydroxy-2,3,4,5-tetrahydrodipicolinate. L-Aspartate 4-semialdehyde + Pyruvate <=> (2S,4S)-4-Hydroxy-2,3,4,5-tetrahydrodipicolinate + H2O (R10147, EC 4.3.3.7). Catalysed by 4-hydroxy-tetrahydrodipicolinate synthase: YH65_07610.
4) (2S,4S)-4-Hydroxy-2,3,4,5-tetrahydrodipicolinate <=> 2,3,4,5-Tetrahydrodipicolinate. 2,3,4,5-Tetrahydrodipicolinate + NAD+ + H2O <=> (2S,4S)-4-Hydroxy-2,3,4,5-tetrahydrodipicolinate + NADH + H+ (R04198, EC 1.17.1.8). Catalysed by 4-hydroxy-tetrahydrodipicolinate reductase: YH65_09855. Alternatively: 2,3,4,5-Tetrahydrodipicolinate + NADP+ + H2O <=> (2S,4S)-4-Hydroxy-2,3,4,5-tetrahydrodipicolinate + NADPH + H+ (R04199, EC 1.17.1.8). Catalysed by 4-hydroxy-tetrahydrodipicolinate reductase: YH65_09855.
5) 2,3,4,5-Tetrahydrodipicolinate <=> N-Succinyl-2-L-amino-6-oxoheptanedioate. Succinyl-CoA + 2,3,4,5-Tetrahydrodipicolinate + H2O <=> CoA + N-Succinyl-2-L-amino-6-oxoheptanedioate (R04365, EC 2.3.1.117). Catalysed by 2,3,4,5-tetrahydropyridine-2,6-dicarboxylate N-succinyltransferase: YH65_07290.
6) N-Succinyl-2-L-amino-6-oxoheptanedioate <=> N-Succinyl-LL-2,6-diaminoheptanedioate. N-Succinyl-LL-2,6-diaminoheptanedioate + 2-Oxoglutarate <=> N-Succinyl-2-L-amino-6-oxoheptanedioate + L-Glutamate (R04475, EC 2.6.1.17). Catalysed by acetylornithine/N-succinyldiaminopimelate aminotransferase: YH65_08110.
7) N-Succinyl-LL-2,6-diaminoheptanedioate <=> LL-2,6-Diaminoheptanedioate. N-Succinyl-LL-2,6-diaminoheptanedioate + H2O <=> Succinate + LL-2,6-Diaminoheptanedioate (R02734, EC 3.5.1.18). Catalysed by succinyl-diaminopimelate desuccinylase: YH65_08770.
8) LL-2,6-Diaminoheptanedioate <=> meso-2,6-Diaminoheptanedioate (R02735, EC 5.1.1.7). Catalysed by diaminopimelate epimerase: YH65_10965.
9) meso-2,6-Diaminoheptanedioate <=> L-Lysine. meso-2,6-Diaminoheptanedioate <=> L-Lysine + CO2 (R00451, EC 4.1.1.20). Catalysed by diaminopimelate decarboxylase: YH65_01880, YH65_02605.

Heme biosynthesis, plants and bacteria, glutamate => heme (module M00121, complete in this genome):
1) L-Glutamate <=> L-Glutamyl-tRNA(Glu). tRNA(Glu) + L-Glutamate + ATP <=> L-Glutamyl-tRNA(Glu) + Diphosphate + AMP (R05578, EC 6.1.1.17). Catalysed by glutamyl-tRNA synthetase: YH65_01070, YH65_05205.
2) L-Glutamyl-tRNA(Glu) <=> (S)-4-Amino-5-oxopentanoate. L-Glutamyl-tRNA(Glu) + NADPH + H+ <=> (S)-4-Amino-5-oxopentanoate + tRNA(Glu) + NADP+ (R04109, EC 1.2.1.70). Catalysed by glutamyl-tRNA reductase: YH65_07935.
3) (S)-4-Amino-5-oxopentanoate <=> 5-Aminolevulinate. 5-Aminolevulinate <=> (S)-4-Amino-5-oxopentanoate (R02272, EC 5.4.3.8). Catalysed by glutamate-1-semialdehyde 2,1-aminomutase: YH65_04545.
4) 5-Aminolevulinate <=> Porphobilinogen. 2 5-Aminolevulinate <=> Porphobilinogen + 2 H2O (R00036, EC 4.2.1.24). Catalysed by porphobilinogen synthase: YH65_01755.
5) Porphobilinogen <=> Hydroxymethylbilane. 4 Porphobilinogen + H2O <=> Hydroxymethylbilane + 4 Ammonia (R00084, EC 2.5.1.61). Catalysed by hydroxymethylbilane synthase: hemC (YH65_07915).
6) Hydroxymethylbilane <=> Uroporphyrinogen III. Hydroxymethylbilane <=> Uroporphyrinogen III + H2O (R03165, EC 4.2.1.75). Catalysed by uroporphyrinogen-III synthase: YH65_02640.
7) Uroporphyrinogen III <=> Coproporphyrinogen III. Uroporphyrinogen III <=> Coproporphyrinogen III + 4 CO2 (R03197, EC 4.1.1.37). Catalysed by uroporphyrinogen decarboxylase: YH65_03765.
8) Coproporphyrinogen III <=> Protoporphyrinogen IX. Coproporphyrinogen III + 2 S-Adenosyl-L-methionine <=> Protoporphyrinogen IX + 2 CO2 + 2 L-Methionine + 2 5'-Deoxyadenosine (R06895, EC 1.3.98.3). Catalysed by oxygen-independent coproporphyrinogen III oxidase: YH65_01745.
9) Protoporphyrinogen IX <=> Protoporphyrin. Protoporphyrinogen IX + 3 Acceptor <=> Protoporphyrin + 3 Reduced acceptor (R12605, EC 1.3.99.-). Catalysed by protoporphyrinogen IX oxidase: YH65_02835.
10) Protoporphyrin <=> Heme. Protoporphyrin + Fe2+ <=> Heme + 2 H+ (R00310, EC 4.98.1.1). Catalysed by protoporphyrin/coproporphyrin ferrochelatase: YH65_03615.

Deoxyribonucleotide biosynthesis, ADP/GDP/CDP/UDP => dATP/dGTP/dCTP/dUTP (module M00053, complete in this genome):
1) ADP <=> dADP. dADP + Thioredoxin disulfide + H2O <=> Thioredoxin + ADP (R02017, EC 1.17.4.1). Catalysed by ribonucleoside-diphosphate reductase alpha chain: YH65_10885; ribonucleoside-diphosphate reductase beta chain: YH65_09765, YH65_10905.
2) dADP <=> dATP. ATP + dADP <=> ADP + dATP (R01137, EC 2.7.4.6). Catalysed by nucleoside-diphosphate kinase: YH65_01915.
3) New starting compound: GDP <=> dGDP. dGDP + Thioredoxin disulfide + H2O <=> GDP + Thioredoxin (R02019, EC 1.17.4.1). Catalysed by ribonucleoside-diphosphate reductase alpha chain: YH65_10885; ribonucleoside-diphosphate reductase beta chain: YH65_09765, YH65_10905.
4) dGDP <=> dGTP. ATP + dGDP <=> ADP + dGTP (R01857, EC 2.7.4.6). Catalysed by nucleoside-diphosphate kinase: YH65_01915.
5) New starting compound: CDP <=> dCDP. dCDP + Thioredoxin disulfide + H2O <=> Thioredoxin + CDP (R02024, EC 1.17.4.1). Catalysed by ribonucleoside-diphosphate reductase alpha chain: YH65_10885; ribonucleoside-diphosphate reductase beta chain: YH65_09765, YH65_10905.
6) dCDP <=> dCTP. ATP + dCDP <=> ADP + dCTP (R02326, EC 2.7.4.6). Catalysed by nucleoside-diphosphate kinase: YH65_01915.
7) New starting compound: UDP <=> dUDP. dUDP + Thioredoxin disulfide + H2O <=> Thioredoxin + UDP (R02018, EC 1.17.4.1). Catalysed by ribonucleoside-diphosphate reductase alpha chain: YH65_10885; ribonucleoside-diphosphate reductase beta chain: YH65_09765, YH65_10905.
8) dUDP <=> dUTP. ATP + dUDP <=> ADP + dUTP (R02331, EC 2.7.4.6). Catalysed by nucleoside-diphosphate kinase: YH65_01915.

Gluconeogenesis, oxaloacetate => fructose-6P (module M00003, complete in this genome):
1) Oxaloacetate <=> Phosphoenolpyruvate. ATP + Oxaloacetate <=> ADP + Phosphoenolpyruvate + CO2 (R00341, EC 4.1.1.49). Catalysed by phosphoenolpyruvate carboxykinase (ATP): YH65_06475.
2) Phosphoenolpyruvate <=> 2-Phospho-D-glycerate. 2-Phospho-D-glycerate <=> Phosphoenolpyruvate + H2O (R00658, EC 4.2.1.11). Catalysed by enolase 1/2/3: eno (YH65_00945), YH65_05880.
3) 2-Phospho-D-glycerate <=> 3-Phospho-D-glycerate (R01518, EC 5.4.2.11, 5.4.2.12). Catalysed by 2,3-bisphosphoglycerate-dependent phosphoglycerate mutase: gpmA (YH65_05940); 2,3-bisphosphoglycerate-independent phosphoglycerate mutase: YH65_00665.
4) 3-Phospho-D-glycerate <=> 3-Phospho-D-glyceroyl phosphate. ATP + 3-Phospho-D-glycerate <=> ADP + 3-Phospho-D-glyceroyl phosphate (R01512, EC 2.7.2.3). Catalysed by phosphoglycerate kinase: pgk (YH65_00595).
5) 3-Phospho-D-glyceroyl phosphate <=> D-Glyceraldehyde 3-phosphate. D-Glyceraldehyde 3-phosphate + Orthophosphate + NAD+ <=> 3-Phospho-D-glyceroyl phosphate + NADH + H+ (R01061, EC 1.2.1.12). Catalysed by glyceraldehyde 3-phosphate dehydrogenase (phosphorylating): YH65_00590, YH65_05875, YH65_09760.
6) D-Glyceraldehyde 3-phosphate <=> Glycerone phosphate (R01015, EC 5.3.1.1). Catalysed by triosephosphate isomerase (TIM): YH65_00600.
7) Glycerone phosphate + D-Glyceraldehyde 3-phosphate <=> D-Fructose 1,6-bisphosphate. D-Fructose 1,6-bisphosphate <=> Glycerone phosphate + D-Glyceraldehyde 3-phosphate (R01068, EC 4.1.2.13). Catalysed by fructose-bisphosphate aldolase, class II: YH65_03040; fructose-bisphosphate aldolase / 6-deoxy-5-ketofructose 1-phosphate synthase: YH65_05870.
8) D-Fructose 1,6-bisphosphate <=> D-Fructose 6-phosphate. D-Fructose 1,6-bisphosphate + H2O <=> D-Fructose 6-phosphate + Orthophosphate (R00762, EC 3.1.3.11). Catalysed by fructose-1,6-bisphosphatase I: YH65_05180.

PreQ1 biosynthesis, GTP => 7-Aminomethyl-7-deazaguanine (module M00988, complete in this genome):
1) GTP <=> Formamidopyrimidine nucleoside triphosphate. GTP + H2O <=> Formamidopyrimidine nucleoside triphosphate (R00428, EC 3.5.4.16). Catalysed by GTP cyclohydrolase IA: YH65_00045; GTP cyclohydrolase I: YH65_09365.
2) Formamidopyrimidine nucleoside triphosphate <=> 2,5-Diaminopyrimidine nucleoside triphosphate. Formamidopyrimidine nucleoside triphosphate + H2O <=> 2,5-Diaminopyrimidine nucleoside triphosphate + Formate (R05046, EC 3.5.4.16). Catalysed by GTP cyclohydrolase IA: YH65_00045; GTP cyclohydrolase I: YH65_09365.
3) 2,5-Diaminopyrimidine nucleoside triphosphate <=> 2,5-Diamino-6-(5'-triphosphoryl-3',4'-trihydroxy-2'-oxopentyl)-amino-4-oxopyrimidine (R05048, EC 3.5.4.16). Catalysed by GTP cyclohydrolase IA: YH65_00045; GTP cyclohydrolase I: YH65_09365.
4) 2,5-Diamino-6-(5'-triphosphoryl-3',4'-trihydroxy-2'-oxopentyl)-amino-4-oxopyrimidine <=> 7,8-Dihydroneopterin 3'-triphosphate. 7,8-Dihydroneopterin 3'-triphosphate + H2O <=> 2,5-Diamino-6-(5'-triphosphoryl-3',4'-trihydroxy-2'-oxopentyl)-amino-4-oxopyrimidine (R04639, EC 3.5.4.16). Catalysed by GTP cyclohydrolase IA: YH65_00045; GTP cyclohydrolase I: YH65_09365.
5) 7,8-Dihydroneopterin 3'-triphosphate <=> 6-Carboxy-5,6,7,8-tetrahydropterin. 7,8-Dihydroneopterin 3'-triphosphate + H2O <=> 6-Carboxy-5,6,7,8-tetrahydropterin + Acetaldehyde + Triphosphate (R09959, EC 4.1.2.50). Catalysed by 6-pyruvoyltetrahydropterin/6-carboxytetrahydropterin synthase: YH65_09965.
6) 6-Carboxy-5,6,7,8-tetrahydropterin <=> 7-Carboxy-7-carbaguanine. 6-Carboxy-5,6,7,8-tetrahydropterin <=> 7-Carboxy-7-carbaguanine + Ammonia (R10002, EC 4.3.99.3). Catalysed by 7-carboxy-7-deazaguanine synthase: YH65_09995.
7) 7-Carboxy-7-carbaguanine <=> 7-Cyano-7-carbaguanine. 2 ATP + Ammonia + 7-Carboxy-7-carbaguanine <=> 2 AMP + 2 Diphosphate + 7-Cyano-7-carbaguanine (R09978, EC 6.3.4.20). Catalysed by 7-cyano-7-deazaguanine synthase: YH65_03835.
